One subsystem of AGORA2 Streptococcus pneumoniae 2070005, a genome-scale metabolic model of Streptococcus pneumoniae 2070005, version 2.01: 3 reactions and 2 genes.

reaction | equation | compartment | EC | gene rule | PMID
6, 7-Dihydropteridine Reductase | 6,7-dihydrobiopterin + H+ + NADH => NAD+ + 5,6,7,8-tetrahydrobiopterin | cytosol | 1.5.1.34 | AMCSP11_RS06425 | -
GTP Cyclohydrolase I | GTP + H2O => 7,8-dihydroneopterin 3-triphosphate(4-) + Formate + H+ | cytosol | 3.5.4.16 | 914139.3.339_1.peg | -
NADPH:6, 7-Dihydropteridine Oxidoreductase Ec:1.5.1.34 | 6,7-dihydrobiopterin + H+ + NADPH => NADP+ + 5,6,7,8-tetrahydrobiopterin | cytosol | - | AMCSP11_RS06425 | -

Genes: AMCSP11_RS06425, 914139.3.339_1.peg

Subsystem: Tetrahydrobiopterin metabolism